2-hydroxypenta-2,4-dienoate degradation in an organism or community that the file does not name
Subsystem of IAI1 (PaulineGHG/aucomana), a genome-scale metabolic model of an organism or community that the file does not name. It holds 3 reactions and 5 genes.

1. 2-keto-4-pentenoate hydratase
   (2Z)-2-hydroxypenta-2,4-dienoate + H2O → (S)-4-hydroxy-2-oxopentanoate  (cytosol)
   Genes: ECIAI1_0351

2. 4-hyroxy-2-oxovalerate/4-hydroxy-2-oxopentanoic acid aldolase, class I
   (S)-4-hydroxy-2-oxopentanoate ⇌ acetaldehyde + pyruvate  (cytosol)
   Genes: ECIAI1_0353

3. putative aldehyde dehydrogenase, ethanolamine utilization protein
   acetaldehyde + CoA + NAD+ ⇌ acetyl-CoA + NADH + H+  (cytosol)
   Genes: (ECIAI1_0352) or (ECIAI1_1259) or (ECIAI1_2503)

Genes: ECIAI1_0351, ECIAI1_0352, ECIAI1_1259, ECIAI1_2503, ECIAI1_0353